One subsystem of Path2Models BMID000000142554, a genome-scale metabolic model of Chroococcidiopsis thermalis PCC 7203: 7 reactions and 10 genes.
The model assigns no subsystems; reactions are grouped by the KEGG pathway of their KEGG reaction, so a group may be only a fragment of its pathway. Arrows are two-way because the pipeline did not curate directions.

- H2O + L-glutamine zwitterion <=> NH4(+) + L-glutamate in the intracellular. L-Glutamine amidohydrolase (EC 1.4.1.13, 1.4.7.1, 3.5.1.2, 3.5.1.38, 4.3.3.6, 6.3.5.4, 6.3.5.5), encoded by Chro_1734 or Chro_1768 or Chro_4663 or Chro_4731.
- H2O + NAD(+) + L-glutamate <=> H(+) + NADH(2-) + NH4(+) + 2-oxoglutarate in the intracellular. L-glutamate:NAD+ oxidoreductase (deaminating) (EC 1.4.1.2, 1.4.1.3, 1.4.1.4), encoded by Chro_1444 or Chro_3058 or Chro_5233.
- H2O + NADP(+) + L-glutamate <=> H(+) + NH4(+) + 2-oxoglutarate + NADPH in the intracellular. L-Glutamate:NADP+ oxidoreductase (deaminating) (EC 1.4.1.13, 1.4.1.2, 1.4.1.3, 1.4.1.4), encoded by Chro_1444 or Chro_3058 or Chro_5233.
- NH4(+) + D-glutamate <=> D-glutamine + H2O in the intracellular. D-Glutamine amidohydrolase (EC 3.5.1.2, 3.5.1.35, 3.5.1.38), encoded by Chro_1734.
- L-glutamate <=> D-glutamate in the intracellular. glutamate racemase (EC 5.1.1.3), encoded by Chro_0649.
- H(+) + ADP + phosphate + UDP-N-acetylmuramoyl-L-alanyl-D-glutamate(4-) <=> UDP-N-acetylmuramoyl-L-alaninate(3-) + ATP + D-glutamate in the intracellular. UDP-N-acetylmuramoyl-L-alanine:D-glutamate ligase(ADP-forming) (EC 6.3.2.9), encoded by Chro_4920.
- H(+) + UDP-N-acetylmuramoyl-L-alaninate(3-) + ADP + phosphate <=> ATP + L-alanine zwitterion + UDP-N-acetyl-alpha-D-muramate in the intracellular. UDP-N-acetylmuramate:L-alanine ligase (ADP-forming) (EC 6.3.2.8), encoded by Chro_1549.

Genes: Chro_1444, Chro_3058, Chro_5233, Chro_1734, Chro_1768, Chro_4663, Chro_4731, Chro_1549, Chro_4920, Chro_0649

Subsystem: D-Glutamine and D-glutamate metabolism